Organism: Bos taurus
Category: Metabolic
Propagated by homology from PW039739

Summary:
A triglyceride (TG, triacylglycerol, TAG, or triacylglyceride) is an ester derived from glycerol and three fatty acids. Triglycerides are the main constituents of body fat in humans and other animals, as well as vegetable fat. They are also present in the blood to enable the bidirectional transference of adipose fat and blood glucose from the liver, and are a major component of human skin oils (Wikipedia). De novo biosynthesis of triglycerides is also known as the phosphatidic acid pathway, and it is mainly associated with the liver and adipose tissue. All membrane-localized enzymes are coloured dark green in the image. First, dihydroxyacetone phosphate (or glycerone phosphate) from glycolysis is used by the cytosolic enzyme glycerol-3-phosphate dehydrogenase [NAD(+)] to synthesize sn-glycerol 3-phosphate. Second, the mitochondrial outer membrane enzyme glycerol-3-phosphate acyltransferase esterifies an acyl-group to the sn-1 position of sn-glycerol 3-phosphate to form 1-acyl-sn-glycerol 3-phosphate (lysophosphatidic acid or LPA). The next three steps are localized to the endoplasmic reticulum membrane. The enzyme 1-acyl-sn-glycerol-3-phosphate acyltransferase converts LPA into phosphatidic acid (1,2-diacyl-sn-glycerol 3-phosphate) by esterifying an acyl-group to the sn-2 position of the glycerol backbone. Next, magnesium-dependent phosphatidate phosphatase catalyzes the conversion of phosphatidic acid into diacylglycerol. Last, the enzyme diacylglycerol O-acyltransferase synthesizes triacylglycerol from diacylglycerol and a fatty acyl-CoA.

Reactions and transport:
1. NADH + Dihydroxyacetone phosphate + Hydrogen Ion => NAD + Glycerol 3-phosphate; catalyst: Glycerol-3-phosphate dehydrogenase [NAD(+)], cytoplasmic (GPD1)
2. Anteisopentacosanoyl-CoA + Glycerol 3-phosphate => Coenzyme A + LPA(a-25:0/0:0); catalyst: Dihydroxyacetone phosphate acyltransferase (GNPAT)
3. Transport: LPA(a-25:0/0:0) [Mitochondrial Outer Membrane] => LPA(a-25:0/0:0) [Endoplasmic Reticulum Membrane]
4. LPA(a-25:0/0:0) + Tetradecanoyl-CoA => Coenzyme A + PA(a-25:0/14:0); catalyst: 1-acyl-sn-glycerol-3-phosphate acyltransferase alpha (AGPAT1)
5. Water + PA(a-25:0/14:0) => DG(a-25:0/14:0/0:0) + Phosphate; catalyst: Lipin 1 (LPIN1)
6. Anteisotridecanoyl-CoA + DG(a-25:0/14:0/0:0) => Coenzyme A + TG(a-25:0/14:0/a-13:0); catalyst: Diacylglycerol O-acyltransferase 1 (DGAT1)

Linked pathways:
Glycolysis via Dihydroxyacetone phosphate

Proteins:
Glycerol-3-phosphate dehydrogenase [NAD(+)], cytoplasmic (GPD1, Q5EA88); Dihydroxyacetone phosphate acyltransferase (GNPAT, A4IF87); Lipin 1 (LPIN1, E1BPE8); Diacylglycerol O-acyltransferase 1 (DGAT1, Q8MK44); 1-acyl-sn-glycerol-3-phosphate acyltransferase alpha (AGPAT1, Q95JH2)

Metabolites:
Anteisopentacosanoyl-CoA; Anteisotridecanoyl-CoA; Coenzyme A; DG(a-25:0/14:0/0:0); Dihydroxyacetone phosphate; Glycerol 3-phosphate; Hydrogen Ion; LPA(a-25:0/0:0); NAD; NADH; PA(a-25:0/14:0); Phosphate; TG(a-25:0/14:0/a-13:0); Tetradecanoyl-CoA; Water

References:
PMID 8944226

Pathway: De Novo Triacylglycerol Biosynthesis TG(a-25:0/14:0/a-13:0) (SMP0110715, PW111758)